A KEGG organism pathway
Organism: Escherichia coli SMS-3-5 (environmental) (Prokaryotes > Bacteria > Enterobacteria > Escherichia)
Projected from a reference pathway through KEGG orthologs, so not all of it need apply to this organism.

Genes:
ppiA (EcSMS35_3644): peptidyl-prolyl cis-trans isomerase A [K03767; EC 5.2.1.8]

Name of this pathway: Viral life cycle - HIV-1 - Escherichia coli SMS-3-5 (environmental)
KEGG pathway ecm03250
Class: Genetic Information Processing > Information processing in viruses
